Nucleotide metabolism - Thermosulfuriphilus ammonigenes
KEGG pathway tav01232
Organism: Thermosulfuriphilus ammonigenes (Prokaryotes > Bacteria > Thermodesulfobacteriota > Thermosulfuriphilus)
Genes are placed on KEGG's reference pathway by orthology. The organism may not use every step.
Class: Pathway map

Guanine ribonucleotide biosynthesis, IMP => GDP,GTP (module M00050, complete in this genome)
1. IMP => Xanthosine 5'-phosphate. IMP + NAD+ + H2O <=> Xanthosine 5'-phosphate + NADH + H+ (R01130, EC 1.1.1.205). Catalysed by IMP dehydrogenase: guaB (G4V39_10825).
2. Xanthosine 5'-phosphate => GMP. ATP + Xanthosine 5'-phosphate + Ammonia <=> AMP + Diphosphate + GMP (R01230, EC 6.3.5.2). Catalysed by GMP synthase (glutamine-hydrolysing): guaA (G4V39_03695). Alternatively: ATP + Xanthosine 5'-phosphate + L-Glutamine + H2O <=> AMP + Diphosphate + GMP + L-Glutamate (R01231, EC 6.3.5.2). Catalysed by GMP synthase (glutamine-hydrolysing): guaA.
3. GMP <=> GDP. ATP + GMP <=> ADP + GDP (R00332, EC 2.7.4.8). Catalysed by guanylate kinase: gmk (G4V39_06735).
4. GDP <=> GTP. ATP + GDP <=> ADP + GTP (R00330, EC 2.7.4.6). Catalysed by nucleoside-diphosphate kinase: ndk (G4V39_04375).

Pyrimidine ribonucleotide biosynthesis, UMP => UDP/UTP,CDP/CTP (module M00052, complete in this genome)
1. UMP <=> UDP. ATP + UMP <=> ADP + UDP (R00158, EC 2.7.4.22). Catalysed by uridylate kinase: G4V39_08050.
2. UDP <=> UTP. ATP + UDP <=> ADP + UTP (R00156, EC 2.7.4.6). Catalysed by nucleoside-diphosphate kinase: ndk.
3. UTP => CTP. ATP + UTP + Ammonia <=> ADP + Orthophosphate + CTP (R00571, EC 6.3.4.2). Catalysed by CTP synthase: G4V39_09660. Alternatively: ATP + UTP + L-Glutamine + H2O <=> ADP + Orthophosphate + CTP + L-Glutamate (R00573, EC 6.3.4.2). Catalysed by CTP synthase: G4V39_09660.
4. CTP <=> CDP. ATP + CDP <=> ADP + CTP (R00570, EC 2.7.4.6). Catalysed by nucleoside-diphosphate kinase: ndk.

Adenine ribonucleotide biosynthesis, IMP => ADP,ATP (module M00049, complete in this genome)
1. IMP => N6-(1,2-Dicarboxyethyl)-AMP. GTP + IMP + L-Aspartate <=> GDP + Orthophosphate + N6-(1,2-Dicarboxyethyl)-AMP (R01135, EC 6.3.4.4). Catalysed by adenylosuccinate synthase: G4V39_11090.
2. N6-(1,2-Dicarboxyethyl)-AMP => AMP. N6-(1,2-Dicarboxyethyl)-AMP <=> Fumarate + AMP (R01083, EC 4.3.2.2). Catalysed by adenylosuccinate lyase: G4V39_06225.
3. AMP <=> ADP. ATP + AMP <=> 2 ADP (R00127, EC 2.7.4.3). Catalysed by adenylate kinase: G4V39_00330, G4V39_03040.
4. ADP <=> ATP. ATP + NDP <=> ADP + Nucleoside triphosphate (R00331, EC 2.7.4.6). Catalysed by nucleoside-diphosphate kinase: ndk.

Deoxyribonucleotide biosynthesis, ADP/GDP/CDP/UDP => dATP/dGTP/dCTP/dUTP (module M00053, partly present)
1. ADP => dADP. dADP + Thioredoxin disulfide + H2O <=> Thioredoxin + ADP (R02017, EC 1.17.4.1). Catalysed by ribonucleoside-diphosphate reductase alpha chain: G4V39_08160.
2. dADP <=> dATP. ATP + dADP <=> ADP + dATP (R01137, EC 2.7.4.6). Catalysed by nucleoside-diphosphate kinase: ndk.
3. New starting compound: GDP => dGDP. dGDP + Thioredoxin disulfide + H2O <=> GDP + Thioredoxin (R02019, EC 1.17.4.1). Catalysed by ribonucleoside-diphosphate reductase alpha chain: G4V39_08160.
4. dGDP <=> dGTP. ATP + dGDP <=> ADP + dGTP (R01857, EC 2.7.4.6). Catalysed by nucleoside-diphosphate kinase: ndk.
5. New starting compound: CDP => dCDP. dCDP + Thioredoxin disulfide + H2O <=> Thioredoxin + CDP (R02024, EC 1.17.4.1). Catalysed by ribonucleoside-diphosphate reductase alpha chain: G4V39_08160.
6. dCDP <=> dCTP. ATP + dCDP <=> ADP + dCTP (R02326, EC 2.7.4.6). Catalysed by nucleoside-diphosphate kinase: ndk.
7. New starting compound: UDP <=> dUDP. dUDP + Thioredoxin disulfide + H2O <=> Thioredoxin + UDP (R02018, EC 1.17.4.1). Catalysed by ribonucleoside-diphosphate reductase alpha chain: G4V39_08160.
8. dUDP <=> dUTP. ATP + dUDP <=> ADP + dUTP (R02331, EC 2.7.4.6). Catalysed by nucleoside-diphosphate kinase: ndk.

Pyrimidine deoxyribonucleotide biosynthesis, UDP => dTTP (module M00938, partly present)
1. UDP <=> dUDP. Reaction R02018 (G4V39_08160), as in step 7 of module M00053.
2. dUDP <=> dUTP. Reaction R02331 (ndk), as in step 8 of module M00053.
3. dUTP => dUMP. dUTP + H2O <=> dUMP + Diphosphate (R02100, EC 3.6.1.23). Catalysed by dUTP diphosphatase: dut (G4V39_04590).
4. dUMP => dTMP. 5,10-Methylenetetrahydrofolate + dUMP + NADPH + H+ <=> Tetrahydrofolate + dTMP + NADP+ (R06613, EC 2.1.1.148). Catalysed by thymidylate synthase (FAD): G4V39_09265.
5. dTMP => dTDP. ATP + dTMP <=> ADP + dTDP (R02094, EC 2.7.4.9). Catalysed by dTMP kinase: tmk (G4V39_03850).
6. dTDP <=> dTTP. ATP + dTDP <=> ADP + dTTP (R02093, EC 2.7.4.6). Catalysed by nucleoside-diphosphate kinase: ndk.

Adenine ribonucleotide degradation, AMP => Urate (module M00958, partly present)
1. AMP => IMP. Reaction R00181. No gene is listed for this step.
2. IMP => Inosine. IMP + H2O <=> Inosine + Orthophosphate (R01126, EC 3.1.3.5). Catalysed by 5'-nucleotidase: G4V39_03540; 5'/3'-nucleotidase: surE (G4V39_06305).
3. From the substrate of step 1: AMP => Adenosine. AMP + H2O <=> Adenosine + Orthophosphate (R00183, EC 3.1.3.5). Catalysed by 5'-nucleotidase: G4V39_03540; 5'/3'-nucleotidase: surE.
4. Adenosine => Inosine. Adenosine + H2O <=> Inosine + Ammonia (R01560, EC 3.5.4.4). Catalysed by purine-nucleoside/S-methyl-5'-thioadenosine phosphorylase / adenosine deaminase: G4V39_10620.
5. Inosine <=> Hypoxanthine. Inosine + Orthophosphate <=> Hypoxanthine + alpha-D-Ribose 1-phosphate (R01863, EC 2.4.2.1). Catalysed by purine-nucleoside phosphorylase: G4V39_07440; purine-nucleoside/S-methyl-5'-thioadenosine phosphorylase / adenosine deaminase: G4V39_10620.
6. Hypoxanthine => Xanthine. Reaction R01768 or R01769. No gene is listed for this step.
7. Xanthine => Urate. Reaction R02103 or R02107. No gene is listed for this step.

Guanine ribonucleotide degradation, GMP => Urate (module M00959, partly present)
1. GMP => Guanosine. GMP + H2O <=> Guanosine + Orthophosphate (R01227, EC 3.1.3.5). Catalysed by 5'-nucleotidase: G4V39_03540; 5'/3'-nucleotidase: surE.
2. Guanosine <=> Guanine. Guanosine + Orthophosphate <=> Guanine + alpha-D-Ribose 1-phosphate (R02147, EC 2.4.2.1). Catalysed by purine-nucleoside phosphorylase: G4V39_07440; purine-nucleoside/S-methyl-5'-thioadenosine phosphorylase / adenosine deaminase: G4V39_10620.
3. Guanine => Xanthine. Reaction R01676. No gene is listed for this step.
4. Xanthine => Urate. Reaction R02103 or R02107. No gene is listed for this step.

Further reactions
  Hypoxanthine => IMP. IMP + Diphosphate <=> Hypoxanthine + 5-Phospho-alpha-D-ribose 1-diphosphate (R01132, EC 2.4.2.8). Catalysed by hypoxanthine phosphoribosyltransferase: hpt (G4V39_09485).
  dGTP => Deoxyguanosine. dGTP + H2O <=> Deoxyguanosine + Triphosphate (R01856, EC 3.1.5.1). Catalysed by dGTPase: G4V39_01550, G4V39_06560.
  dGMP => Deoxyguanosine. dGMP + H2O <=> Deoxyguanosine + Orthophosphate (R01968, EC 3.1.3.5). Catalysed by 5'-nucleotidase: G4V39_03540; 5'/3'-nucleotidase: surE.
  Deoxyguanosine <=> Guanine. Deoxyguanosine + Orthophosphate <=> Guanine + 2-Deoxy-D-ribose 1-phosphate (R01969, EC 2.4.2.1). Catalysed by purine-nucleoside phosphorylase: G4V39_07440.
  Guanine => GMP. GMP + Diphosphate <=> Guanine + 5-Phospho-alpha-D-ribose 1-diphosphate (R01229, EC 2.4.2.8). Catalysed by hypoxanthine phosphoribosyltransferase: hpt.
  dGMP <=> dGDP. ATP + dGMP <=> ADP + dGDP (R02090, EC 2.7.4.8). Catalysed by guanylate kinase: gmk.
  Uracil => UMP. UMP + Diphosphate <=> Uracil + 5-Phospho-alpha-D-ribose 1-diphosphate (R00966, EC 2.4.2.9). Catalysed by pyrimidine operon attenuation protein / uracil phosphoribosyltransferase: pyrR (G4V39_06055).
  UMP => Uridine. UMP + H2O <=> Uridine + Orthophosphate (R00963, EC 3.1.3.5). Catalysed by 5'-nucleotidase: G4V39_03540; 5'/3'-nucleotidase: surE.
  CMP => Cytidine. CMP + H2O <=> Cytidine + Orthophosphate (R00511, EC 3.1.3.5). Catalysed by 5'-nucleotidase: G4V39_03540; 5'/3'-nucleotidase: surE.
  CMP <=> CDP. ATP + CMP <=> ADP + CDP (R00512, EC 2.7.4.25). Catalysed by CMP/dCMP kinase: G4V39_10845.
  dCMP => dUMP. dCMP + H2O <=> dUMP + Ammonia (R01663, EC 3.5.4.12). Catalysed by dCMP deaminase: G4V39_07920.
  dUMP => dUDP. ATP + dUMP <=> ADP + dUDP (R02098, EC 2.7.4.9). Catalysed by dTMP kinase: tmk.
  dUMP => Deoxyuridine. dUMP + H2O <=> Deoxyuridine + Orthophosphate (R02102, EC 3.1.3.5). Catalysed by 5'-nucleotidase: G4V39_03540; 5'/3'-nucleotidase: surE.
  dCMP => Deoxycytidine. dCMP + H2O <=> Deoxycytidine + Orthophosphate (R01664, EC 3.1.3.5). Catalysed by 5'-nucleotidase: G4V39_03540; 5'/3'-nucleotidase: surE.
  dCMP <=> dCDP. ATP + dCMP <=> ADP + dCDP (R01665, EC 2.7.4.25). Catalysed by CMP/dCMP kinase: G4V39_10845.
  dTMP => Thymidine. dTMP + H2O <=> Thymidine + Orthophosphate (R01569, EC 3.1.3.5). Catalysed by 5'-nucleotidase: G4V39_03540; 5'/3'-nucleotidase: surE.
  dTTP => dTMP. dTTP + H2O <=> dTMP + Diphosphate (R11323, EC 3.6.1.9, 3.6.1.-). Catalysed by nucleoside triphosphate diphosphatase: mazG (G4V39_00600); nucleoside triphosphate pyrophosphatase: G4V39_00460.
  Adenosine <=> Adenine. Adenosine + Orthophosphate <=> Adenine + alpha-D-Ribose 1-phosphate (R01561, EC 2.4.2.1). Catalysed by purine-nucleoside phosphorylase: G4V39_07440; purine-nucleoside/S-methyl-5'-thioadenosine phosphorylase / adenosine deaminase: G4V39_10620.
  Xanthine => Xanthosine 5'-phosphate. Xanthosine 5'-phosphate + Diphosphate <=> Xanthine + 5-Phospho-alpha-D-ribose 1-diphosphate (R02142, EC 2.4.2.8). Catalysed by hypoxanthine phosphoribosyltransferase: hpt.
  Xanthosine 5'-phosphate => Xanthosine. Xanthosine 5'-phosphate + H2O <=> Xanthosine + Orthophosphate (R02719, EC 3.1.3.5). Catalysed by 5'-nucleotidase: G4V39_03540; 5'/3'-nucleotidase: surE.
  Xanthosine <=> Xanthine. Xanthosine + Orthophosphate <=> Xanthine + alpha-D-Ribose 1-phosphate (R02297, EC 2.4.2.1). Catalysed by purine-nucleoside phosphorylase: G4V39_07440.
  ATP => AMP. ATP + H2O <=> AMP + Diphosphate (R00087, EC 3.6.1.9). Catalysed by nucleoside triphosphate diphosphatase: mazG.
  ATP => dATP. ATP + Formate <=> dATP + CO2 + H2O (R11634, EC 1.1.98.6). Catalysed by ribonucleoside-triphosphate reductase (formate): nrdD (G4V39_04280).
  GTP => GMP. GTP + H2O <=> GMP + Diphosphate (R00426, EC 3.6.1.9). Catalysed by nucleoside triphosphate diphosphatase: mazG.
  GTP => dGTP. GTP + Formate <=> dGTP + CO2 + H2O (R11633, EC 1.1.98.6). Catalysed by ribonucleoside-triphosphate reductase (formate): nrdD.
  UTP => UMP. UTP + H2O <=> UMP + Diphosphate (R00662, EC 3.6.1.9, 3.6.1.-). Catalysed by nucleoside triphosphate diphosphatase: mazG; nucleoside triphosphate pyrophosphatase: G4V39_00460.
  UTP => dUTP. UTP + Formate <=> dUTP + CO2 + H2O (R11635, EC 1.1.98.6). Catalysed by ribonucleoside-triphosphate reductase (formate): nrdD.
  CTP => CMP. CTP + H2O <=> CMP + Diphosphate (R00515, EC 3.6.1.9, 3.6.1.-). Catalysed by nucleoside triphosphate diphosphatase: mazG; nucleoside triphosphate pyrophosphatase: G4V39_00460.
  CTP => dCTP. CTP + Formate <=> dCTP + CO2 + H2O (R11636, EC 1.1.98.6). Catalysed by ribonucleoside-triphosphate reductase (formate): nrdD.
  XTP => Xanthosine 5'-phosphate. XTP + H2O <=> Xanthosine 5'-phosphate + Diphosphate (R02720, EC 3.6.1.66). Catalysed by XTP/dITP diphosphohydrolase: G4V39_10555.
  dIDP <=> dITP. ATP + dIDP <=> ADP + dITP (R03530, EC 2.7.4.6). Catalysed by nucleoside-diphosphate kinase: ndk.
  dITP => 2'-Deoxyinosine 5'-phosphate. dITP + H2O <=> 2'-Deoxyinosine 5'-phosphate + Diphosphate (R03531, EC 3.6.1.66). Catalysed by XTP/dITP diphosphohydrolase: G4V39_10555.
  2'-Deoxyinosine 5'-phosphate => Deoxyinosine. 2'-Deoxyinosine 5'-phosphate + H2O <=> Deoxyinosine + Orthophosphate (R12958, EC 3.1.3.5). Catalysed by 5'-nucleotidase: G4V39_03540; 5'/3'-nucleotidase: surE.
  Deoxyinosine <=> Hypoxanthine. Deoxyinosine + Orthophosphate <=> Hypoxanthine + 2-Deoxy-D-ribose 1-phosphate (R02748, EC 2.4.2.1). Catalysed by purine-nucleoside phosphorylase: G4V39_07440.
  IDP <=> ITP. ATP + IDP <=> ADP + ITP (R00722, EC 2.7.4.6). Catalysed by nucleoside-diphosphate kinase: ndk.
  dAMP <=> dADP. ATP + dAMP <=> ADP + dADP (R01547, EC 2.7.4.3). Catalysed by adenylate kinase: G4V39_00330, G4V39_03040.
  dAMP => Deoxyadenosine. dAMP + H2O <=> Deoxyadenosine + Orthophosphate (R02088, EC 3.1.3.5). Catalysed by 5'-nucleotidase: G4V39_03540; 5'/3'-nucleotidase: surE.
  Deoxyadenosine <=> Adenine. Deoxyadenosine + Orthophosphate <=> Adenine + 2-Deoxy-D-ribose 1-phosphate (R02557, EC 2.4.2.1). Catalysed by purine-nucleoside phosphorylase: G4V39_07440.

Modules complete in this genome
  Adenine ribonucleotide biosynthesis, IMP => ADP,ATP (M00049)
  Guanine ribonucleotide biosynthesis, IMP => GDP,GTP (M00050)
  Pyrimidine ribonucleotide biosynthesis, UMP => UDP/UTP,CDP/CTP (M00052)
